Carbohydrates and related molecules in Desulfitobacterium hafniense DCB 2
Subsystem of EMBL GEMs Desulfitobacterium hafniense DCB 2, a genome-scale metabolic model of Desulfitobacterium hafniense DCB 2. It holds 6 reactions and 6 genes.
The model file names no subsystems; reactions are grouped by the subsystem or pathway that their identifiers have in BiGG, VMH, KEGG or MetaCyc, so a group may be only a fragment of its pathway.

1. FORAMD, EC 3.5.1.49
   H2O + Formamide -> Formate + Ammonium  (cytosol)
   Genes: WP_015942672.1

2. Glyoxalate carboligase (GLXCBL), EC 4.1.1.47
   2 Glyoxylate + H+ -> CO2 + 2 Hydroxy 3 oxopropanoate  (cytosol)

3. 2 hydroxy 3 oxopropionate reductase  NAD (HOXPRx), EC 1.1.1, 1.1.1.60
   (R)-Glycerate + Nicotinamide adenine dinucleotide <-> H+ + Nicotinamide adenine dinucleotide - reduced + 2 Hydroxy 3 oxopropanoate  (cytosol)
   Genes: WP_005812339.1

4. Methyl cis aconitase (MCA)
   2-Methylcitrate <-> Methylisocitrate  (cytosol)

5. Succinate dehydrogenase (SUCD5_BS)
   Flavin adenine dinucleotide reduced [cytosol] + 2 H+ [extracellular space] + Menaquinone 7 [cytosol] -> Flavin adenine dinucleotide oxidized [cytosol] + 2 H+ [cytosol] + Menaquinol 7 [cytosol]
   Genes: WP_005808702.1 and WP_015943000.1 and WP_015943001.1

6. Tartrate decarboxylase (TARTDC), EC 4.1.1.73
   H+ + L-tartrate -> CO2 + (R)-Glycerate  (cytosol)
   Genes: WP_015943663.1

Genes: WP_015942672.1, WP_005812339.1, WP_005808702.1, WP_015943000.1, WP_015943001.1, WP_015943663.1